One subsystem of AGORA2 Bacillus cereus VDM006, a genome-scale metabolic model of Bacillus cereus VDM006, version 2.01: 14 reactions and 23 genes.

1. 2-Hydroxy-3-oxoadipate glyoxylate-lyase (carboxylating)
   2-Hydroxy-3-oxoadipate + CO2 ⇌ 2-Oxoglutarate + glyoxylate + H+  (cytosol)
   Genes: WP_016116828.1 or KOW_RS24335

2. glu-L[c]:ferredoxin oxidoreductase (transaminating), EC 1.4.7.1
   Oxidized ferredoxin + 2 L-glutamate ⇌ 2-Oxoglutarate + Reduced ferredoxin + L-glutamine  (cytosol)
   Genes: 1085379.3.4125_5.peg

3. Glyoxylate Oxidase
   glyoxylate + H2O + NAD+ → 2 H+ + NADH + oxalate(2-)  (cytosol)
   Genes: KOW_RS17420 or WP_016115116.1 or KOW_RS16510 or KOW_RS06060 or WP_016115679.1 or WP_016113894.1

4. Glyoxylate synthase, reversible, EC 2.3.3.9
   CoA + H+ + L-malate ⇌ Acetyl-CoA + glyoxylate + H2O  (cytosol)
   Genes: 1085379.3.1538_44.peg

5. Glycolate dehydrogenase (NAD), EC 1.1.1.26
   glyoxylate + H+ + NADH → glycolate + NAD+  (cytosol)
   Genes: ((KOW_RS06700 or KOW_RS24590) and (KOW_RS06700 or KOW_RS24590)) or (KOW_RS24590 or KOW_RS06700)

6. Glycolate oxidase, EC 1.1.3.15
   glycolate + O2 → glyoxylate + Hydrogen peroxide  (cytosol)
   Genes: KOW_RS06115 and unknown gene

7. Glycolate Dehydrogenase (NADP), EC 1.1.1.79
   glyoxylate + H+ + NADPH → glycolate + NADP+  (cytosol)
   Genes: (KOW_RS06700 or KOW_RS24590) and (KOW_RS06700 or KOW_RS24590)

8. (R)-3-Hydroxybutanoyl-CoA:NADP+ oxidoreductase
   (R)-3-hydroxybutanoyl-CoA(4-) + NADP+ ⇌ Acetoacetyl-CoA + H+ + NADPH  (cytosol)
   Genes: (KOW_RS06215 or WP_016131263.1) or (KOW_RS06215 or WP_016131263.1)

9. Formate Dehydrogenase, EC 1.2.1.2
   Formate + NAD+ → CO2 + NADH  (cytosol)
   Genes: KOW_RS03155 or KOW_RS03150

10. Glycoaldehyde:CO2 ligase, EC 4.1.1.40
   CO2 + glycolaldehyde → H+ + 3-hydroxypyruvate  (cytosol)
   Genes: KOW_RS05105

11. Phosphoglycolate Phosphatase, EC 3.1.3.18
   2-phosphonatoglycolate(3-) + H2O → glycolate + phosphate  (cytosol)
   Genes: KOW_RS10445 or WP_016131374.1

12. (R,R)-tartrate carboxy-lyase (D-glycerate-forming), EC 4.1.1.73
   H+ + L-tartrate ⇌ CO2 + D-glycerate  (cytosol)
   Genes: KOW_RS09970 or KOW_RS09985

13. tartronate semialdehyde reductase, NADP, EC 1.1.1.60
   2-Hydroxy-3-oxopropanoate + H+ + NADPH ⇌ D-glycerate + NADP+  (cytosol)
   Genes: KOW_RS20410 or KOW_RS20410

14. tartronate semialdehyde reductase irreversible
   2-Hydroxy-3-oxopropanoate + H+ + NADH → D-glycerate + NAD+  (cytosol)
   Genes: KOW_RS20410 or KOW_RS20410

Subsystem: Glyoxylate and dicarboxylate metabolism